KBase model GCF_000212415.1: Cysteine and methionine metabolism
Organism: Treponema brennaborense DSM 12168
11 reactions and 11 genes.
The model file names no subsystems; reactions are grouped by the subsystem or pathway that their identifiers have in BiGG, VMH, KEGG or MetaCyc, so a group may be only a fragment of its pathway.

1. acetyl-CoA:L-serine O-acetyltransferase (rxn00423_c0), EC 2.3.1.30
   Acetyl-CoA + L-Serine => CoA + O-Acetyl-L-serine  (cytosol)
   Genes: TREBR_RS11910
   KEGG R00586

2. O3-acetyl-L-serine:hydrogen-sulfide 2-amino-2-carboxyethyltransferase (rxn00649_c0), EC 2.5.1.47, 2.5.1.65
   H2S + O-Acetyl-L-serine => Acetate + L-Cysteine  (cytosol)
   Genes: TREBR_RS02575
   KEGG R00897

3. Methylthioadenosine methylthioribohydrolase (rxn01021_c0), EC 3.2.2.16, 3.2.2.9
   H2O + 5-Methylthioadenosine <=> Adenine + 5-Methylthio-D-ribose  (cytosol)
   Genes: TREBR_RS01895 and TREBR_RS12985
   KEGG R01401

4. S-Adenosyl-L-homocysteine homocysteinylribohydrolase (rxn00143_c0), EC 3.2.2.9
   H2O + S-Adenosyl-homocysteine <=> Adenine + S-Ribosylhomocysteine  (cytosol)
   Genes: TREBR_RS01895 and TREBR_RS12985
   KEGG R00194

5. O-acetyl-L-homoserine acetate-lyase (L-homocysteine forming) (rxn06078_c0)
   H2S2O3 + O-Acetyl-L-homoserine + trdrd => Acetate + H+ + Sulfite + Homocysteine + trdox  (cytosol)
   Genes: TREBR_RS02630 and TREBR_RS05410
   KEGG R02026

6. 5-Methyltetrahydropteroyltri-L-glutamate:L-homocysteine S-methyltransferase (rxn03052_c0), EC 2.1.1.14
   Homocysteine + 5-Methyltetrahydropteroyltri-L-glutamate <=> L-Methionine + Tetrahydropteroyltri-L-glutamate  (cytosol)
   Genes: TREBR_RS06370
   KEGG R04405

7. ATP:L-methionine S-adenosyltransferase (rxn00126_c0), EC 2.5.1.6
   H2O + ATP + L-Methionine => Phosphate + PPi + S-Adenosyl-L-methionine + H+  (cytosol)
   Genes: TREBR_RS01720
   KEGG R00177

8. 5-Methyltetrahydrofolate:L-homocysteine S-methyltransferase (rxn00693_c0), EC 2.1.1.13
   Homocysteine + 5-Methyltetrahydrofolate <=> L-Methionine + Tetrahydrofolate  (cytosol)
   Genes: TREBR_RS12700 or TREBR_RS13950
   KEGG R00946

9. O-acetyl-L-homoserine:hydrogen sulfide S-(3-amino-3-carboxypropyl)transferase (rxn00952_c0), EC 2.5.1.49, 4.2.99.10
   H2S + O-Acetyl-L-homoserine => Acetate + Homocysteine  (cytosol)
   Genes: TREBR_RS02630 and TREBR_RS05410
   KEGG R01287

10. Succinyl-CoA:L-homoserine O-succinyltransferase (rxn01304_c0), EC 2.3.1.46
   Succinyl-CoA + L-Homoserine => CoA + O-Succinyl-L-homoserine  (cytosol)
   Genes: TREBR_RS10875
   KEGG R01777

11. O4-succinyl-L-homoserine:hydrogen sulfide S-(3-amino-3-carboxypropyl)transferase (rxn05957_c0), EC 2.5.1.-, 2.5.1.48
   H2S + O-Succinyl-L-homoserine => Succinate + Homocysteine  (cytosol)
   Genes: TREBR_RS02630 and TREBR_RS05410
   KEGG R01288

Genes: TREBR_RS11910, TREBR_RS01895, TREBR_RS12985, TREBR_RS02575, TREBR_RS02630, TREBR_RS05410, TREBR_RS06370, TREBR_RS01720, TREBR_RS12700, TREBR_RS13950, TREBR_RS10875